merged_model_2293 (alyamahmoud/coinfection_modeling): Reactions with no subsystem (part 7 of 13)
Organism: an organism or community that the file does not name
2374 reactions and 1336 genes.

1042. Phosphatidylglycerophosphate transport via ABC system (n-C18:1, periplasm) (etec_PGP181abcpp)
   ATP [c etec] + H2O [c etec] + Phosphatidylglycerophosphate (dioctadec-11-enoyl, n-C18:1) [c etec] → H+ [c etec] + Phosphate [c etec] + ADP [c etec] + Phosphatidylglycerophosphate (dioctadec-11-enoyl, n-C18:1) [p etec]
   Genes: ETEC_0982

1043. Phosphatidylglycerol phosphate phosphatase (periplasm, n-C18:1) (etec_PGPP181pp)
   H2O + Phosphatidylglycerophosphate (dioctadec-11-enoyl, n-C18:1) → Phosphatidylglycerol (dioctadec-11-enoyl, n-C18:1) + Phosphate  (p etec)
   Genes: ETEC_0471 or ETEC_1382

1044. Cardiolipin synthase (periplasmic, n-C18:1) (etec_CLPNS181pp)
   2 Phosphatidylglycerol (dioctadec-11-enoyl, n-C18:1) ⇌ Cardiolipin (tetraoctadec-11-enoyl, n-C18:1) + Glycerol  (p etec)
   Genes: ETEC_0856 or ETEC_1351

1045. Cardiolipin hydrolase (periplasm, n-C18:1) (etec_CLPNH181pp)
   Cardiolipin (tetraoctadec-11-enoyl, n-C18:1) + H2O → Phosphatidylglycerol (dioctadec-11-enoyl, n-C18:1) + H+ + 1,2-dioctadec-11-enoyl-sn-glycerol 3-phosphate  (p etec)

1046. Phosphatidate phosphatase (periplasmic, n-C18:1) (etec_PAPA181pp)
   H2O + 1,2-dioctadec-11-enoyl-sn-glycerol 3-phosphate → 1,2-Diacyl-sn-glycerol (dioctadec-11-enoyl, n-C18:1) + Phosphate  (p etec)
   Genes: ETEC_1382

1047. 1,2 diacylglycerol transport via flipping (periplasm to cytoplasm, n-C18:1) (etec_12DGR181tipp)
   1,2-Diacyl-sn-glycerol (dioctadec-11-enoyl, n-C18:1) [p etec] → 1,2-Diacyl-sn-glycerol (dioctadec-11-enoyl, n-C18:1) [c etec]

1048. Diacylglycerol kinase (n-C18:1) (etec_DAGK181)
   ATP + 1,2-Diacyl-sn-glycerol (dioctadec-11-enoyl, n-C18:1) → H+ + ADP + 1,2-dioctadec-11-enoyl-sn-glycerol 3-phosphate  (c etec)
   Genes: ETEC_4297

1049. CDP-diacylglycerol synthetase (n-C18:1) (etec_DASYN181)
   H+ + CTP + 1,2-dioctadec-11-enoyl-sn-glycerol 3-phosphate → Diphosphate + CDP-1,2-dioctadec-11-enoylglycerol  (c etec)
   Genes: ETEC_0170

1050. CDP-Diacylglycerol pyrophostatase (n-C18:1) (etec_CDAPPA181)
   H2O + CDP-1,2-dioctadec-11-enoylglycerol → 2 H+ + 1,2-dioctadec-11-enoyl-sn-glycerol 3-phosphate + CMP  (c etec)
   Genes: ETEC_4187

1051. Phosphatidate transport via ABC system (n-C18:1, periplasm) (etec_PA181abcpp)
   ATP [c etec] + H2O [c etec] + 1,2-dioctadec-11-enoyl-sn-glycerol 3-phosphate [c etec] → H+ [c etec] + Phosphate [c etec] + ADP [c etec] + 1,2-dioctadec-11-enoyl-sn-glycerol 3-phosphate [p etec]
   Genes: ETEC_0982

1052. Phospholipase A1 (phosphatidate, n-C18:1) (periplasm) (etec_PLIPA1A181pp)
   H2O + 1,2-dioctadec-11-enoyl-sn-glycerol 3-phosphate → 2-octadec-11-enoyl-sn-glycerol 3-phosphate + Octadecenoate (n-C18:1)  (p etec)
   Genes: ETEC_4099

1053. 2-Acyl-sn-glycero-3-phosphatidate (n-C18:1) transporter via facilitated diffusion (periplasm) (etec_2AGPA181tipp)
   2-octadec-11-enoyl-sn-glycerol 3-phosphate [p etec] → 2-octadec-11-enoyl-sn-glycerol 3-phosphate [c etec]
   Genes: ETEC_3022

1054. Lysophospholipase L2 (2-acylglycerophosphotidate, n-C18:1) (etec_LPLIPAL2A181)
   H2O + 2-octadec-11-enoyl-sn-glycerol 3-phosphate → 2 H+ + Octadecenoate (n-C18:1) + Glycerol 3-phosphate  (c etec)
   Genes: ETEC_4102

1055. 2-acyl-glycerophospho-ethanolamine acyltransferase (n-C18:1) (etec_2AGPEAT181)
   ATP + 2-Acyl-sn-glycero-3-phosphoethanolamine (n-C18:1) + Octadecenoate (n-C18:1) → Diphosphate + Phosphatidylethanolamine (dioctadec-11-enoyl, n-C18:1) + AMP  (c etec)
   Genes: ETEC_3023

1056. Cyclopropane fatty acid synthase (Phosphatidylethanolamine, n-C18:0) (etec_CFAS180E)
   2 S-Adenosyl-L-methionine + Phosphatidylethanolamine (dioctadec-11-enoyl, n-C18:1) → 2 H+ + 2 S-Adenosyl-L-homocysteine + Cyclopropane phosphatidylethanolamine (dioctadec-11,12-cyclo-anoyl, n-C18:0 cyclo)  (c etec)
   Genes: ETEC_1696

1057. Phosphatidylethanolamine transport via ABC system (n-C18:1, periplasm) (etec_PE181abcpp)
   ATP [c etec] + Phosphatidylethanolamine (dioctadec-11-enoyl, n-C18:1) [c etec] + H2O [c etec] → H+ [c etec] + Phosphate [c etec] + ADP [c etec] + Phosphatidylethanolamine (dioctadec-11-enoyl, n-C18:1) [p etec]
   Genes: ETEC_0982

1058. Phosphoethanolamine transferase (c-C16:1) (etec_PETNT181pp)
   Phosphatidylethanolamine (dioctadec-11-enoyl, n-C18:1) + KDO(2)-lipid (A) → 1,2-Diacyl-sn-glycerol (dioctadec-11-enoyl, n-C18:1) + Phosphoethanolamine KDO(2)-lipid (A)  (p etec)
   Genes: ETEC_3790

1059. Phosphoethanolamine lipid A transport via ABC system (periplasm to extracellular) (etec_ENLIPAabctex)
   ATP [c etec] + H2O [c etec] + Phosphoethanolamine KDO(2)-lipid (A) [p etec] → phosphoethanolamine KDO(2)-lipid (A) [extracellular space] + H+ [c etec] + Phosphate [c etec] + ADP [c etec]
   Genes: ETEC_3465 and ETEC_3466 and ETEC_3464 and ETEC_4607 and ETEC_4608

1060. Phospholipase A1 (phosphatidylethanolamine, n-C18:1) (periplasm) (etec_PLIPA1E181pp)
   Phosphatidylethanolamine (dioctadec-11-enoyl, n-C18:1) + H2O → H+ + 2-Acyl-sn-glycero-3-phosphoethanolamine (n-C18:1) + Octadecenoate (n-C18:1)  (p etec)
   Genes: ETEC_4099

1061. 2-Acyl-sn-glycero-3-phosphoethanolamine (n-C18:1) transporter via facilitated diffusion (periplasm) (etec_2AGPE181tipp)
   2-Acyl-sn-glycero-3-phosphoethanolamine (n-C18:1) [p etec] → 2-Acyl-sn-glycero-3-phosphoethanolamine (n-C18:1) [c etec]
   Genes: ETEC_3022

1062. Lysophospholipase L2 (acyltransferase, 2-acyl-glycerophosphoethanolamine, n-C18:1) (etec_LPLIPAL2ATE181)
   Phosphatidylglycerol (dioctadec-11-enoyl, n-C18:1) + 2-Acyl-sn-glycero-3-phosphoethanolamine (n-C18:1) → Sn-Glycero-3-phosphoethanolamine + Acyl phosphatidylglycerol (n-C18:1)  (c etec)
   Genes: ETEC_4102

1063. Lysophospholipase L2 (2-acylglycerophosphoethanolamine, n-C18:1) (etec_LPLIPAL2E181)
   H2O + 2-Acyl-sn-glycero-3-phosphoethanolamine (n-C18:1) → H+ + Octadecenoate (n-C18:1) + Sn-Glycero-3-phosphoethanolamine  (c etec)
   Genes: ETEC_4102

1064. 2-acyl-glycerophospho-glycerol acyltransferase (n-C18:1) (etec_2AGPGAT181)
   ATP + Octadecenoate (n-C18:1) + 2-Acyl-sn-glycero-3-phosphoglycerol (n-C18:1) → Phosphatidylglycerol (dioctadec-11-enoyl, n-C18:1) + Diphosphate + AMP  (c etec)
   Genes: ETEC_3023

1065. Cyclopropane fatty acid synthase (Phosphatidylglycerol, n-C18:0) (etec_CFAS180G)
   Phosphatidylglycerol (dioctadec-11-enoyl, n-C18:1) + 2 S-Adenosyl-L-methionine → 2 H+ + 2 S-Adenosyl-L-homocysteine + Cyclopropane phosphatidylglycerol (dioctadec-11,12-cyclo-anoyl, n-C18:0 cyclo)  (c etec)
   Genes: ETEC_1696

1066. Lysophospholipase L2 (acyltransferase, 2-acyl-glycerophosphoglycerol, n-C18:1) (etec_LPLIPAL2ATG181)
   Phosphatidylglycerol (dioctadec-11-enoyl, n-C18:1) + 2-Acyl-sn-glycero-3-phosphoglycerol (n-C18:1) → Glycerophosphoglycerol + Acyl phosphatidylglycerol (n-C18:1)  (c etec)
   Genes: ETEC_4102

1067. Phosphatidylglycerol transport via ABC system (n-C18:1, periplasm) (etec_PG181abcpp)
   Phosphatidylglycerol (dioctadec-11-enoyl, n-C18:1) [c etec] + ATP [c etec] + H2O [c etec] → H+ [c etec] + Phosphatidylglycerol (dioctadec-11-enoyl, n-C18:1) [p etec] + Phosphate [c etec] + ADP [c etec]
   Genes: ETEC_0982

1068. Phospholipase A1 (phosphatidylglycerol, n-C18:1) (periplasm) (etec_PLIPA1G181pp)
   Phosphatidylglycerol (dioctadec-11-enoyl, n-C18:1) + H2O → H+ + 2-Acyl-sn-glycero-3-phosphoglycerol (n-C18:1) + Octadecenoate (n-C18:1)  (p etec)
   Genes: ETEC_4099

1069. 2-Acyl-sn-glycero-3-phosphoglycerol (n-C18:1) transporter via facilitated diffusion (periplasm) (etec_2AGPG181tipp)
   2-Acyl-sn-glycero-3-phosphoglycerol (n-C18:1) [p etec] → 2-Acyl-sn-glycero-3-phosphoglycerol (n-C18:1) [c etec]
   Genes: ETEC_3022

1070. Lysophospholipase L2 (2-acylglycerophosphoglycerol, n-C18:1) (etec_LPLIPAL2G181)
   H2O + 2-Acyl-sn-glycero-3-phosphoglycerol (n-C18:1) → H+ + Octadecenoate (n-C18:1) + Glycerophosphoglycerol  (c etec)
   Genes: ETEC_4102

1071. Fatty-acid-CoA ligase (octadecenoate transport via vectoral Co-A coupling) (etec_FACOAL181t2pp)
   Coenzyme A [c etec] + ATP [c etec] + H+ [p etec] + Octadecenoate (n-C18:1) [p etec] → H+ [c etec] + Diphosphate [c etec] + AMP [c etec] + Octadecenoyl-CoA (n-C18:1CoA) [c etec]
   Genes: ETEC_1837 or ETEC_1734

1072. Fatty-acid-CoA thioesterase (octadecenoate) (etec_FACOAE181)
   H2O + Octadecenoyl-CoA (n-C18:1CoA) → Coenzyme A + H+ + Octadecenoate (n-C18:1)  (c etec)
   Genes: ETEC_0505

1073. 3-cis-2-trans-enoyl-CoA isomerase (etec_CTECOAI8_copy2)
   Octadecenoyl-CoA (n-C18:1CoA) → Trans-Octadec-2-enoyl-CoA  (c etec)
   Genes: ETEC_4121

1074. Octadecenoate transport via proton symport (etec_OCDCEAt2pp)
   H+ [p etec] + Octadecenoate (n-C18:1) [p etec] → H+ [c etec] + Octadecenoate (n-C18:1) [c etec]
   Genes: ETEC_2481

1075. Phospholipase A2 (phosphatidylglycerol, n-C18:1) (periplasm) (etec_PLIPA2G181pp)
   Phosphatidylglycerol (dioctadec-11-enoyl, n-C18:1) + H2O → H+ + Octadecenoate (n-C18:1) + 1-Acyl-sn-glycero-3-phosphoglycerol (n-C18:1)  (p etec)
   Genes: ETEC_4099

1076. Lysophospholipase L1 (2-acylglycerophosphoglycerol, n-C18:1) (periplasm) (etec_LPLIPAL1G181pp)
   H2O + 1-Acyl-sn-glycero-3-phosphoglycerol (n-C18:1) → H+ + Octadecenoate (n-C18:1) + Glycerophosphoglycerol  (p etec)
   Genes: ETEC_0546

1077. Phospholipase A2 (phosphatidylethanolamine, n-C18:1) (periplasm) (etec_PLIPA2E181pp)
   Phosphatidylethanolamine (dioctadec-11-enoyl, n-C18:1) + H2O → H+ + Octadecenoate (n-C18:1) + 1-Acyl-sn-glycero-3-phosphoethanolamine (n-C18:1)  (p etec)
   Genes: ETEC_4099

1078. Lysophospholipase L1 (2-acylglycerophosphoethanolamine, n-C18:1) (periplasm) (etec_LPLIPAL1E181pp)
   H2O + 1-Acyl-sn-glycero-3-phosphoethanolamine (n-C18:1) → H+ + Octadecenoate (n-C18:1) + Sn-Glycero-3-phosphoethanolamine  (p etec)
   Genes: ETEC_0546

1079. Phospholipase A2 (phosphatidate, n-C18:1) (periplasm) (etec_PLIPA2A181pp)
   H2O + 1,2-dioctadec-11-enoyl-sn-glycerol 3-phosphate → H+ + Octadecenoate (n-C18:1) + 1-octadec-11-enoyl-sn-glycerol 3-phosphate  (p etec)
   Genes: ETEC_4099

1080. Lysophospholipase L1 (2-acylglycerophosphotidate, n-C18:1) (periplasm) (etec_LPLIPAL1A181pp)
   H2O + 1-octadec-11-enoyl-sn-glycerol 3-phosphate → H+ + Octadecenoate (n-C18:1) + Glycerol 3-phosphate  (p etec)
   Genes: ETEC_0546

1081. Phosphatidate phosphatase (n-C18:1) (etec_PAPA181)
   H2O + 1,2-dioctadec-11-enoyl-sn-glycerol 3-phosphate → Phosphate + 1,2-Diacyl-sn-glycerol (dioctadec-11-enoyl, n-C18:1)  (c etec)
   Genes: ETEC_1382

1082. Phosphatidylserine syntase (n-C18:1) (etec_PSSA181)
   L-Serine + CDP-1,2-dioctadec-11-enoylglycerol → H+ + CMP + Phosphatidylserine (dioctadec-11-enoyl, n-C18:1)  (c etec)
   Genes: ETEC_2798

1083. Phosphatidylserine decarboxylase (n-C18:1) (etec_PSD181)
   H+ + Phosphatidylserine (dioctadec-11-enoyl, n-C18:1) → Phosphatidylethanolamine (dioctadec-11-enoyl, n-C18:1) + CO2  (c etec)
   Genes: ETEC_4509

1084. Glycerol transport via diffusion (extracellular to periplasm) (etec_GLYCtex)
   Glycerol [extracellular space] ⇌ Glycerol [p etec]
   Genes: ETEC_0264 or ETEC_0997 or ETEC_1451 or ETEC_2349

1085. Phosphatidylglycerol phosphate phosphatase (n-C18:1) (etec_PGPP181)
   H2O + Phosphatidylglycerophosphate (dioctadec-11-enoyl, n-C18:1) → Phosphatidylglycerol (dioctadec-11-enoyl, n-C18:1) + Phosphate  (c etec)
   Genes: ETEC_1382 or ETEC_0471

1086. Phospholipase A2 (phosphatidate, n-C18:0) (periplasm) (etec_PLIPA2A180pp)
   H2O + 1,2-dioctadecanoyl-sn-glycerol 3-phosphate → H+ + Octadecanoate (n-C18:0) + 1-octadecanoyl-sn-glycerol 3-phosphate  (p etec)
   Genes: ETEC_4099

1087. Lysophospholipase L1 (2-acylglycerophosphotidate, n-C18:0) (periplasm) (etec_LPLIPAL1A180pp)
   H2O + 1-octadecanoyl-sn-glycerol 3-phosphate → H+ + Octadecanoate (n-C18:0) + Glycerol 3-phosphate  (p etec)
   Genes: ETEC_0546

1088. Phosphatidate phosphatase (n-C18:0) (etec_PAPA180)
   H2O + 1,2-dioctadecanoyl-sn-glycerol 3-phosphate → Phosphate + 1,2-Diacyl-sn-glycerol (dioctadecanoyl, n-C18:0)  (c etec)
   Genes: ETEC_1382

1089. Phosphatidylserine syntase (n-C18:0) (etec_PSSA180)
   L-Serine + CDP-1,2-dioctadecanoylglycerol → H+ + CMP + Phosphatidylserine (dioctadecanoyl, n-C18:0)  (c etec)
   Genes: ETEC_2798

1090. Phosphatidylserine decarboxylase (n-C18:0) (etec_PSD180)
   H+ + Phosphatidylserine (dioctadecanoyl, n-C18:0) → Phosphatidylethanolamine (dioctadecanoyl, n-C18:0) + CO2  (c etec)
   Genes: ETEC_4509

1091. Phosphatidylglycerol phosphate phosphatase (n-C14:1) (etec_PGPP141)
   H2O + Phosphatidylglycerophosphate (ditetradec-7-enoyl, n-C14:1) → Phosphate + Phosphatidylglycerol (ditetradec-7-enoyl, n-C14:1)  (c etec)
   Genes: ETEC_1382 or ETEC_0471

1092. Fatty-acid-CoA ligase (tetradecanoate transport via vectoral Co-A coupling) (etec_FACOAL140t2pp)
   Coenzyme A [c etec] + ATP [c etec] + H+ [p etec] + Tetradecanoate (n-C14:0) [p etec] → H+ [c etec] + Diphosphate [c etec] + AMP [c etec] + Tetradecanoyl-CoA (n-C14:0CoA) [c etec]
   Genes: ETEC_1734 or ETEC_1837

1093. Fatty-acid-CoA thioesterase (tetradecanoate) (etec_FACOAE140)
   H2O + Tetradecanoyl-CoA (n-C14:0CoA) → Coenzyme A + H+ + Tetradecanoate (n-C14:0)  (c etec)
   Genes: ETEC_0505

1094. Tetradecanoate transport via proton symport (etec_TTDCAt2pp)
   H+ [p etec] + Tetradecanoate (n-C14:0) [p etec] → H+ [c etec] + Tetradecanoate (n-C14:0) [c etec]
   Genes: ETEC_2482

1095. Phospholipase A1 (phosphatidylglycerol, n-C14:0) (periplasm) (etec_PLIPA1G140pp)
   H2O + Phosphatidylglycerol (ditetradecanoyl, n-C14:0) → H+ + 2-Acyl-sn-glycero-3-phosphoglycerol (n-C14:0) + Tetradecanoate (n-C14:0)  (p etec)
   Genes: ETEC_4099

1096. 2-Acyl-sn-glycero-3-phosphoglycerol (n-C14:0) transporter via facilitated diffusion (periplasm) (etec_2AGPG140tipp)
   2-Acyl-sn-glycero-3-phosphoglycerol (n-C14:0) [p etec] → 2-Acyl-sn-glycero-3-phosphoglycerol (n-C14:0) [c etec]
   Genes: ETEC_3022

1097. Lysophospholipase L2 (2-acylglycerophosphoglycerol, n-C14:0) (etec_LPLIPAL2G140)
   H2O + 2-Acyl-sn-glycero-3-phosphoglycerol (n-C14:0) → H+ + Tetradecanoate (n-C14:0) + Glycerophosphoglycerol  (c etec)
   Genes: ETEC_4102

1098. Phospholipase A2 (phosphatidylglycerol, n-C14:0) (periplasm) (etec_PLIPA2G140pp)
   H2O + Phosphatidylglycerol (ditetradecanoyl, n-C14:0) → H+ + Tetradecanoate (n-C14:0) + 1-Acyl-sn-glycero-3-phosphoglycerol (n-C14:0)  (p etec)
   Genes: ETEC_4099

1099. Lysophospholipase L1 (2-acylglycerophosphoglycerol, n-C14:0) (periplasm) (etec_LPLIPAL1G140pp)
   H2O + 1-Acyl-sn-glycero-3-phosphoglycerol (n-C14:0) → H+ + Tetradecanoate (n-C14:0) + Glycerophosphoglycerol  (p etec)
   Genes: ETEC_0546

1100. Phosphatidylglycerol phosphate phosphatase (n-C14:0) (etec_PGPP140)
   H2O + Phosphatidylglycerophosphate (ditetradecanoyl, n-C14:0) → Phosphate + Phosphatidylglycerol (ditetradecanoyl, n-C14:0)  (c etec)
   Genes: ETEC_1382 or ETEC_0471

1101. Phosphatidylglycerol transport via ABC system (n-C14:0, periplasm) (etec_PG140abcpp)
   ATP [c etec] + H2O [c etec] + Phosphatidylglycerol (ditetradecanoyl, n-C14:0) [c etec] → H+ [c etec] + Phosphate [c etec] + ADP [c etec] + Phosphatidylglycerol (ditetradecanoyl, n-C14:0) [p etec]
   Genes: ETEC_0982

1102. Glycerol kinase (etec_GLYK)
   ATP + Glycerol → H+ + ADP + Glycerol 3-phosphate  (c etec)
   Genes: ETEC_4195

1103. Phospholipase A2 (phosphatidylethanolamine, n-C14:0) (periplasm) (etec_PLIPA2E140pp)
   H2O + Phosphatidylethanolamine (ditetradecanoyl, n-C14:0) → H+ + Tetradecanoate (n-C14:0) + 1-Acyl-sn-glycero-3-phosphoethanolamine (n-C14:0)  (p etec)
   Genes: ETEC_4099

1104. Lysophospholipase L1 (2-acylglycerophosphoethanolamine, n-C14:0) (periplasm) (etec_LPLIPAL1E140pp)
   H2O + 1-Acyl-sn-glycero-3-phosphoethanolamine (n-C14:0) → H+ + Tetradecanoate (n-C14:0) + Sn-Glycero-3-phosphoethanolamine  (p etec)
   Genes: ETEC_0546

1105. Phosphatidylserine syntase (n-C14:1) (etec_PSSA141)
   L-Serine + CDP-1,2-ditetradec-7-enoylglycerol → H+ + CMP + Phosphatidylserine (ditetradec-7-enoyl, n-C14:1)  (c etec)
   Genes: ETEC_2798

1106. Phosphatidylserine decarboxylase (n-C14:1) (etec_PSD141)
   H+ + Phosphatidylserine (ditetradec-7-enoyl, n-C14:1) → Phosphatidylethanolamine (ditetradec-7-enoyl, n-C14:1) + CO2  (c etec)
   Genes: ETEC_4509

1107. Phosphatidylserine syntase (n-C16:0) (etec_PSSA160)
   L-Serine + CDP-1,2-dihexadecanoylglycerol → H+ + CMP + Phosphatidylserine (dihexadecanoyl, n-C16:0)  (c etec)
   Genes: ETEC_2798

1108. Phosphatidylserine decarboxylase (n-C16:0) (etec_PSD160)
   H+ + Phosphatidylserine (dihexadecanoyl, n-C16:0) → Phosphatidylethanolamine (dihexadecanoyl, n-C16:0) + CO2  (c etec)
   Genes: ETEC_4509

1109. Phosphatidylserine syntase (n-C16:1) (etec_PSSA161)
   L-Serine + CDP-1,2-dihexadec-9-enoylglycerol → H+ + CMP + Phosphatidylserine (dihexadec-9-enoyl, n-C16:1)  (c etec)
   Genes: ETEC_2798

1110. Phosphatidylserine decarboxylase (n-C16:1) (etec_PSD161)
   H+ + Phosphatidylserine (dihexadec-9-enoyl, n-C16:1) → Phosphatidylethanolamine (dihexadec-9enoyl, n-C16:1) + CO2  (c etec)
   Genes: ETEC_4509

1111. (L-seryl)adenylate synthase (etec_SERASr)
   H+ + ATP + L-Serine ⇌ Diphosphate + L-seryl-AMP  (c etec)
   Genes: ETEC_0616

1112. L-serine deaminase (etec_SERD_L)
   L-Serine → Ammonium + Pyruvate  (c etec)
   Genes: ETEC_3380 or ETEC_1846 or ETEC_1846 or ETEC_3999

1113. Seryl-tRNA synthetase (etec_SERTRS)
   ATP + L-Serine + TRNA(Ser) → Diphosphate + AMP + L-Seryl-tRNA(Ser)  (c etec)
   Genes: ETEC_0961

1114. Seryl-tRNA synthetase (selenocystein) (etec_SERTRS2)
   ATP + L-Serine + TRNA(SeCys) → Diphosphate + AMP + L-Seryl-tRNA(Sec)  (c etec)
   Genes: ETEC_0961

1115. Selenocysteine synthase (etec_SELCYSS)
   Selenophosphate + L-Seryl-tRNA(Sec) → H+ + Phosphate + L-Selenocysteinyl-tRNA(Sec)  (c etec)
   Genes: ETEC_3835

1116. L-serine reversible transport via proton symport (periplasm) (etec_SERt2rpp)
   H+ [p etec] + L-Serine [p etec] ⇌ H+ [c etec] + L-Serine [c etec]
   Genes: ETEC_2986 or ETEC_3384

1117. Ferroxamine reductase (etec_FEOXAMR2)
   Reduced FMN + 2 Generic ferrioxamine-Fe-III → 2 H+ + 2 Fe2+ + FMN + 2 Ferroxamine minus Fe(3)  (c etec)
   Genes: ETEC_4669

1118. Ferroxamine (minus Fe3) secretion (to periplasm) (etec_FEOXAMUtpp)
   H+ [p etec] + Ferroxamine minus Fe(3) [c etec] → H+ [c etec] + Ferroxamine minus Fe(3) [p etec]

1119. Ferroxamine (minus Fe3) secretion (to extracellular) (etec_FEOXAMUtex)
   H+ [p etec] + Ferroxamine minus Fe(3) [p etec] → ferroxamine minus Fe(3) [extracellular space] + H+ [c etec]

1120. Ferroxamine Fe3-loading reaction (spontaneous) (etec_FEOXAMexs)
   Fe3+ + ferroxamine minus Fe(3) → ferroxamine  (extracellular space)
   Genes: none (spontaneous)

1121. Ferroxamine transport via ton system (extracellular) (etec_FEOXAMtonex)
   ferroxamine [extracellular space] + H+ [p etec] → H+ [c etec] + Generic ferrioxamine-Fe-III [p etec]
   Genes: ETEC_0146 and (ETEC_1354 and ETEC_3278 and ETEC_3279)

1122. Ferroxamine transport via ABC system (periplasm) (etec_FEOXAMabcpp)
   ATP [c etec] + H2O [c etec] + Generic ferrioxamine-Fe-III [p etec] → H+ [c etec] + Phosphate [c etec] + ADP [c etec] + Generic ferrioxamine-Fe-III [c etec]
   Genes: ETEC_0149 and ETEC_0147 and ETEC_0148

1123. Ferroxamine reductase (etec_FEOXAMR1)
   Flavin adenine dinucleotide reduced + 2 Generic ferrioxamine-Fe-III → 2 H+ + Flavin adenine dinucleotide oxidized + 2 Fe2+ + 2 Ferroxamine minus Fe(3)  (c etec)
   Genes: ETEC_4669

1124. Ferroxamine reductase (etec_FEOXAMR3)
   Reduced riboflavin + 2 Generic ferrioxamine-Fe-III → 2 H+ + Riboflavin + 2 Fe2+ + 2 Ferroxamine minus Fe(3)  (c etec)
   Genes: ETEC_4669

1125. Ribulose 5-phosphate 3-epimerase (etec_RPE)
   D-Ribulose 5-phosphate ⇌ D-Xylulose 5-phosphate  (c etec)
   Genes: ETEC_3636

1126. L-ribulose-phosphate 4-epimerase (etec_RBP4E)
   L-Ribulose 5-phosphate ⇌ D-Xylulose 5-phosphate  (c etec)
   Genes: ETEC_4543 or ETEC_3826 or ETEC_0060

1127. Pseudouridylate synthase (etec_PSUDS)
   2 H+ + Alpha-D-Ribose 5-phosphate + Uracil → H2O + Pseudouridine 5 phosphate C9H11N2O9P  (c etec)
   Genes: ETEC_2803

1128. Xanthine reversible transport (periplasm) (etec_XANtpp)
   Xanthine [p etec] ⇌ Xanthine [c etec]

1129. Xanthine phosphoribosyltransferase (etec_XPPT)
   5-Phospho-alpha-D-ribose 1-diphosphate + Xanthine → Diphosphate + Xanthosine 5'-phosphate  (c etec)
   Genes: ETEC_0261

1130. Xanthosine transport via proton symport (periplasm) (etec_XTSNt2rpp)
   H+ [p etec] + Xanthosine [p etec] ⇌ H+ [c etec] + Xanthosine [c etec]
   Genes: ETEC_2518

1131. 5'-nucleotidase (IMP) (etec_NTD11)
   H2O + IMP → Phosphate + Inosine  (c etec)
   Genes: ETEC_2935

1132. Inosine hydrolase (etec_INSH)
   H2O + Inosine → Hypoxanthine + D-Ribose  (c etec)
   Genes: ETEC_0030

1133. Hypoxanthine transport (periplasm) (etec_HYXNtpp)
   Hypoxanthine [p etec] ⇌ Hypoxanthine [c etec]

1134. Purine-nucleoside phosphorylase (Inosine) (etec_PUNP5)
   Phosphate + Inosine ⇌ Hypoxanthine + Alpha-D-Ribose 1-phosphate  (c etec)
   Genes: ETEC_2519 or ETEC_4740

1135. Ribose 1-phosphokinase (etec_R1PK)
   ATP + Alpha-D-Ribose 1-phosphate → H+ + ADP + D-Ribose 1,5-bisphosphate  (c etec)

1136. Ribose-1,5-bisphosphokinase (etec_R15BPK)
   ATP + D-Ribose 1,5-bisphosphate → ADP + 5-Phospho-alpha-D-ribose 1-diphosphate  (c etec)
   Genes: ETEC_4403

1137. ATP phosphoribosyltransferase (etec_ATPPRT)
   ATP + 5-Phospho-alpha-D-ribose 1-diphosphate → Diphosphate + 1-(5-Phosphoribosyl)-ATP  (c etec)
   Genes: ETEC_2163

1138. Phosphoribosyl-ATP pyrophosphatase (etec_PRATPP)
   H2O + 1-(5-Phosphoribosyl)-ATP → H+ + Diphosphate + 1-(5-Phosphoribosyl)-AMP  (c etec)
   Genes: ETEC_2170

1139. Phosphoribosyl-AMP cyclohydrolase (etec_PRAMPC)
   H2O + 1-(5-Phosphoribosyl)-AMP → 1-(5-Phosphoribosyl)-5-[(5-phosphoribosylamino)methylideneamino]imidazole-4-carboxamide  (c etec)
   Genes: ETEC_2170

1140. 1-(5-phosphoribosyl)-5-[(5-phosphoribosylamino)methylideneamino)imidazole-4-carboxamide isomerase (etec_PRMICI)
   1-(5-Phosphoribosyl)-5-[(5-phosphoribosylamino)methylideneamino]imidazole-4-carboxamide ⇌ 5-[(5-phospho-1-deoxyribulos-1-ylamino)methylideneamino]-1-(5-phosphoribosyl)imidazole-4-carboxamide  (c etec)
   Genes: ETEC_2168

1141. Imidazole-glycerol-3-phosphate synthase (etec_IG3PS)
   L-Glutamine + 5-[(5-phospho-1-deoxyribulos-1-ylamino)methylideneamino]-1-(5-phosphoribosyl)imidazole-4-carboxamide → H+ + L-Glutamate + 5-Amino-1-(5-Phospho-D-ribosyl)imidazole-4-carboxamide + D-erythro-1-(Imidazol-4-yl)glycerol 3-phosphate  (c etec)
   Genes: ETEC_2167 and ETEC_2169

1142. Imidazoleglycerol-phosphate dehydratase (etec_IGPDH)
   D-erythro-1-(Imidazol-4-yl)glycerol 3-phosphate → H2O + 3-(Imidazol-4-yl)-2-oxopropyl phosphate  (c etec)
   Genes: ETEC_2166

1143. Glutamine phosphoribosyldiphosphate amidotransferase (etec_GLUPRT)
   L-Glutamine + H2O + 5-Phospho-alpha-D-ribose 1-diphosphate → Diphosphate + L-Glutamate + 5-Phospho-beta-D-ribosylamine  (c etec)
   Genes: ETEC_2448

1144. Phosphoribosylglycinamide synthase (etec_PRAGSr)
   ATP + Glycine + 5-Phospho-beta-D-ribosylamine ⇌ H+ + Phosphate + ADP + N1-(5-Phospho-D-ribosyl)glycinamide  (c etec)
   Genes: ETEC_4264

1145. Guanine phosphoribosyltransferase (etec_GUAPRT)
   5-Phospho-alpha-D-ribose 1-diphosphate + Guanine → Diphosphate + GMP  (c etec)
   Genes: ETEC_0261 or ETEC_0121

1146. Nicotinic acid mononucleotide pyrophosphorylase (etec_NAMNPP)
   ATP + H2O + 5-Phospho-alpha-D-ribose 1-diphosphate + Nicotinate → Diphosphate + Phosphate + ADP + Nicotinate D-ribonucleotide  (c etec)
   Genes: ETEC_0999

1147. Orotate phosphoribosyltransferase (etec_ORPT)
   Diphosphate + Orotidine 5'-phosphate ⇌ 5-Phospho-alpha-D-ribose 1-diphosphate + Orotate  (c etec)
   Genes: ETEC_3883

1148. Uracil phosphoribosyltransferase (etec_UPPRT)
   5-Phospho-alpha-D-ribose 1-diphosphate + Uracil → Diphosphate + UMP  (c etec)
   Genes: ETEC_2603

1149. Insosine kinase (etec_INSK)
   ATP + Inosine → H+ + ADP + IMP  (c etec)
   Genes: ETEC_0529

1150. Guanine transport via diffusion (periplasm) (etec_GUAtpp)
   Guanine [p etec] ⇌ Guanine [c etec]

1151. Thymine transport out via proton antiport (periplasm) (etec_THYMt3pp)
   H+ [p etec] + Thymine [c etec] → H+ [c etec] + Thymine [p etec]

1152. Thymine transport via diffusion (extracellular to periplasm) (etec_THYMtex)
   Thymine [extracellular space] ⇌ Thymine [p etec]
   Genes: ETEC_0997 or ETEC_1451 or ETEC_2349 or ETEC_0264

1153. Propanoyl-CoA: succinate CoA-transferase (etec_PPCSCT)
   Propanoyl-CoA + Succinate → Succinyl-CoA + Propionate (n-C3:0)  (c etec)
   Genes: ETEC_3112

1154. Acetate-CoA ligase (ADP-forming) (etec_ACCOAL)
   Coenzyme A + ATP + Propionate (n-C3:0) → Phosphate + ADP + Propanoyl-CoA  (c etec)
   Genes: ETEC_4379

1155. Phosphate acetyltransferase (etec_PTA2)
   Phosphate + Propanoyl-CoA → Coenzyme A + Propanoyl phosphate  (c etec)
   Genes: ETEC_2432

1156. Propionate kinase (etec_PPAKr)
   ADP + Propanoyl phosphate ⇌ ATP + Propionate (n-C3:0)  (c etec)
   Genes: ETEC_3383

1157. Homoserine O-succinyltransferase (etec_HSST)
   Succinyl-CoA + L-Homoserine → Coenzyme A + O-Succinyl-L-homoserine  (c etec)
   Genes: ETEC_4268

1158. Methylmalonyl-CoA mutase (etec_MMM)
   Succinyl-CoA → (S)-Methylmalonyl-CoA  (c etec)
   Genes: ETEC_3109

1159. Methylmalonyl-CoA decarboxylase (etec_MMCD)
   H+ + (S)-Methylmalonyl-CoA → CO2 + Propanoyl-CoA  (c etec)
   Genes: ETEC_3111

1160. Succinyl-CoA synthetase (ADP-forming) (etec_SUCOAS)
   Coenzyme A + ATP + Succinate ⇌ Phosphate + ADP + Succinyl-CoA  (c etec)
   Genes: ETEC_0738 and ETEC_0739

1161. Methylmalonyl-CoA mutase (etec_MMM2)
   Succinyl-CoA → (R)-Methylmalonyl-CoA  (c etec)
   Genes: ETEC_3109

1162. Succinate:aspartate antiporter (periplasm) (etec_SUCASPtpp)
   L-Aspartate [p etec] + Succinate [c etec] → L-Aspartate [c etec] + Succinate [p etec]
   Genes: ETEC_4485 or ETEC_4433 or ETEC_0650 Closed in the default model.

1163. Argininosuccinate synthase (etec_ARGSS)
   ATP + L-Aspartate + L-Citrulline → H+ + Diphosphate + AMP + N(omega)-(L-Arginino)succinate  (c etec)
   Genes: ETEC_3438

1164. Asparagine synthase (glutamine-hydrolysing) (etec_ASNS1)
   ATP + L-Glutamine + H2O + L-Aspartate → H+ + L-Asparagine + Diphosphate + L-Glutamate + AMP  (c etec)
   Genes: ETEC_0691

1165. L-asparaginase (etec_ASNN)
   L-Asparagine + H2O → Ammonium + L-Aspartate  (c etec)
   Genes: ETEC_1799 or ETEC_0895

1166. Asparagine synthetase (etec_ASNS2)
   ATP + Ammonium + L-Aspartate → H+ + L-Asparagine + Diphosphate + AMP  (c etec)
   Genes: ETEC_4035

1167. Asparaginyl-tRNA synthetase (etec_ASNTRS)
   L-Asparagine + ATP + TRNA Asn → Diphosphate + AMP + L-Asparaginyl-tRNA(Asn)  (c etec)
   Genes: ETEC_0998

1168. L-asparagine reversible transport via proton symport (periplasm) (etec_ASNt2rpp)
   H+ [p etec] + L-Asparagine [p etec] ⇌ H+ [c etec] + L-Asparagine [c etec]
   Genes: ETEC_1524

1169. Aspartate 1-decarboxylase (etec_ASP1DC)
   H+ + L-Aspartate → CO2 + Beta-Alanine  (c etec)
   Genes: ETEC_0127

1170. Aspartate carbamoyltransferase (etec_ASPCT)
   L-Aspartate + Carbamoyl phosphate → H+ + Phosphate + N-Carbamoyl-L-aspartate  (c etec)
   Genes: (ETEC_4592 and ETEC_4593) or ETEC_4593

1171. Dihydroorotase (etec_DHORTS)
   H2O + (S)-Dihydroorotate ⇌ H+ + N-Carbamoyl-L-aspartate  (c etec)
   Genes: ETEC_1127

1172. Aspartate kinase (etec_ASPK)
   ATP + L-Aspartate ⇌ ADP + 4-Phospho-L-aspartate  (c etec)
   Genes: ETEC_0002 or ETEC_4209 or ETEC_4279

1173. Aspartate-semialdehyde dehydrogenase (etec_ASAD)
   Nicotinamide adenine dinucleotide phosphate + Phosphate + L-Aspartate 4-semialdehyde ⇌ H+ + Nicotinamide adenine dinucleotide phosphate - reduced + 4-Phospho-L-aspartate  (c etec)
   Genes: ETEC_3682

1174. L-aspartate oxidase (etec_ASPO3)
   L-Aspartate + Ubiquinone-8 → H+ + Ubiquinol-8 + Iminoaspartate  (c etec)
   Genes: ETEC_2787

1175. L-aspartate oxidase (etec_ASPO5)
   L-Aspartate + Fumarate → H+ + Iminoaspartate + Succinate  (c etec)
   Genes: ETEC_2787

1176. Succinate transport out via proton antiport (periplasm) (etec_SUCCt3pp)
   H+ [p etec] + Succinate [c etec] → H+ [c etec] + Succinate [p etec]

1177. Succinate transport via proton symport (2 H) (periplasm) (etec_SUCCt2_2pp)
   2 H+ [p etec] + Succinate [p etec] → 2 H+ [c etec] + Succinate [c etec]
   Genes: ETEC_3774

1178. Succinate dehydrogenase (irreversible) (etec_SUCDi)
   Ubiquinone-8 + Succinate → Ubiquinol-8 + Fumarate  (c etec)
   Genes: ETEC_0732 and ETEC_0733 and ETEC_0734 and ETEC_0735

1179. Fumarate dependent DHORD (etec_DHORDfum)
   Fumarate + (S)-Dihydroorotate → Succinate + Orotate  (c etec)

1180. Succinate:fumarate antiporter (periplasm) (etec_SUCFUMtpp)
   Succinate [c etec] + Fumarate [p etec] → Fumarate [c etec] + Succinate [p etec]
   Genes: ETEC_4433 or ETEC_0650 or ETEC_4485 Closed in the default model.

1181. Succintate transport via proton symport (3 H) (periplasm) (etec_SUCCt2_3pp)
   3 H+ [p etec] + Succinate [p etec] → 3 H+ [c etec] + Succinate [c etec]
   Genes: ETEC_4433 or ETEC_4485

1182. Succinate:malate antiporter (periplasm) (etec_SUCMALtpp)
   Succinate [c etec] + L-Malate [p etec] → Succinate [p etec] + L-Malate [c etec]
   Genes: ETEC_4485 or ETEC_4433 or ETEC_0650 Closed in the default model.

1183. Malic enzyme (NAD) (etec_ME1)
   Nicotinamide adenine dinucleotide + L-Malate → Nicotinamide adenine dinucleotide - reduced + CO2 + Pyruvate  (c etec)
   Genes: ETEC_1549

1184. Malic enzyme (NADP) (etec_ME2)
   Nicotinamide adenine dinucleotide phosphate + L-Malate → Nicotinamide adenine dinucleotide phosphate - reduced + CO2 + Pyruvate  (c etec)
   Genes: ETEC_2567

1185. (S)-Malate:(acceptor) oxidoreductase (etec_DMALRED)
   Flavin adenine dinucleotide oxidized + L-Malate → Flavin adenine dinucleotide reduced + Oxaloacetate  (c etec)
   Genes: ETEC_2344

1186. Succinate transport via diffusion (extracellular to periplasm) (etec_SUCCtex)
   Succinate [extracellular space] ⇌ Succinate [p etec]
   Genes: ETEC_0264 or ETEC_0997 or ETEC_1451 or ETEC_2349

1187. Tartrate/succinate antiporter (periplasm) (etec_TARTRt7pp)
   Succinate [c etec] + L-tartrate [p etec] ⇌ Succinate [p etec] + L-tartrate [c etec]
   Genes: ETEC_3334

1188. L(+)-tartrate dehydratase (etec_TARTD)
   L-tartrate → H2O + Oxaloacetate  (c etec)
   Genes: ETEC_3332 and ETEC_3333

1189. Tartrate facilitated transport periplasm (etec_TARTRtpp)
   L-tartrate [p etec] ⇌ L-tartrate [c etec]

1190. Succinate:D-tartrate antiporter (periplasm) (etec_SUCTARTtpp)
   Succinate [c etec] + D-tartrate [p etec] → Succinate [p etec] + D-tartrate [c etec]
   Genes: ETEC_4433 Closed in the default model.

1191. D(-)-tartrate dehydratase (etec_DTARTD)
   D-tartrate → H2O + Oxaloacetate  (c etec)
   Genes: ETEC_1646

1192. L-aspartate oxidase (etec_ASPO6)
   L-Aspartate + O2 → H+ + Hydrogen peroxide + Iminoaspartate  (c etec)
   Genes: ETEC_2787

1193. L-aspartase (etec_ASPT)
   L-Aspartate → Ammonium + Fumarate  (c etec)
   Genes: ETEC_4486

1194. Aspartyl-tRNA synthetase (etec_ASPTRS)
   ATP + L-Aspartate + TRNA(Asp) → Diphosphate + AMP + L-Aspartyl-tRNA(Asp)  (c etec)
   Genes: ETEC_1899

1195. L-aspartate transport in via proton symport (periplasm) (etec_ASPt2pp_copy2)
   H+ [p etec] + L-Aspartate [p etec] ⇌ H+ [c etec] + L-Aspartate [c etec]

1196. Phosphoribosylaminoimidazolesuccinocarboxamide synthase (etec_PRASCSi_copy1)
   ATP + L-Aspartate + 5-amino-1-(5-phospho-D-ribosyl)imidazole-4-carboxylate → H+ + Phosphate + ADP + (S)-2-[5-Amino-1-(5-phospho-D-ribosyl)imidazole-4-carboxamido]succinate  (c etec)
   Genes: ETEC_2581

1197. Phosphoribosylaminoimidazolesuccinocarboxamide synthase (etec_PRASCSi_copy2)
   ATP + L-Aspartate + 5-amino-1-(5-phospho-D-ribosyl)imidazole-4-carboxylate ⇌ H+ + Phosphate + ADP + (S)-2-[5-Amino-1-(5-phospho-D-ribosyl)imidazole-4-carboxamido]succinate  (c etec)
   Genes: ETEC_2581

1198. Thiazole phosphate synthesis (etec_THZPSN)
   ATP + L-Tyrosine + L-Cysteine + 1-deoxy-D-xylulose 5-phosphate → H+ + Diphosphate + H2O + L-Alanine + AMP + CO2 + 4-Methyl-5-(2-phosphoethyl)-thiazole + 4-Hydroxy-benzyl alcohol  (c etec)
   Genes: ETEC_2687 and ETEC_4252 and (ETEC_4249 and ETEC_4250) and ETEC_0476 and ETEC_4251

1199. Spermidine acetyltransferase (etec_SPMDAT1)
   Spermidine + Acetyl-CoA → Coenzyme A + H+ + N1-Acetylspermidine  (c etec)
   Genes: ETEC_1618

1200. Spermidine acetyltransferase (N8) (etec_SPMDAT2)
   Spermidine + Acetyl-CoA → Coenzyme A + H+ + N8-Acetylspermidine  (c etec)
   Genes: ETEC_1618

1201. DTDP-4-amino-4,6-dideoxy-D-glucose acetyltransferase (etec_TDPADGAT)
   Acetyl-CoA + DTDP-4-amino-4,6-dideoxy-D-galactose → Coenzyme A + H+ + DTDP-4-acetamido-4,6-dideoxy-D-galactose  (c etec)
   Genes: ETEC_4072

1202. DTDP-N-4-acetamido-4,6-dideoxy-D-galactose transferase (etec_AADDGT)
   Undecaprenyl-diphospho-N-acetylglucosamine-N-acetylmannosaminuronate + DTDP-4-acetamido-4,6-dideoxy-D-galactose → H+ + Undecaprenyl-diphospho N-acetylglucosamine-N-acetylmannosaminuronate-N-acetamido-4,6-dideoxy-D-galactose + DTDP  (c etec)
   Genes: ETEC_4075

1203. Enterobacterial common antigen transferase (flippase, cytoplasm to periplasm) (etec_ECAtpp)
   Undecaprenyl-diphospho N-acetylglucosamine-N-acetylmannosaminuronate-N-acetamido-4,6-dideoxy-D-galactose [c etec] → Undecaprenyl-diphospho N-acetylglucosamine-N-acetylmannosaminuronate-N-acetamido-4,6-dideoxy-D-galactose [p etec]
   Genes: ETEC_4074

1204. Enterobacterial common antigen polymerase (periplasm) (etec_ECAP1pp)
   2 Undecaprenyl-diphospho N-acetylglucosamine-N-acetylmannosaminuronate-N-acetamido-4,6-dideoxy-D-galactose → H+ + Undecaprenyl diphosphate + (enterobacterial common antigen)x2 undecaprenyl-diphosphate  (p etec)
   Genes: ETEC_4076 and ETEC_4067

1205. Enterobacterial common antigen polymerase (periplasm) (etec_ECAP2pp)
   Undecaprenyl-diphospho N-acetylglucosamine-N-acetylmannosaminuronate-N-acetamido-4,6-dideoxy-D-galactose + (enterobacterial common antigen)x2 undecaprenyl-diphosphate → H+ + Undecaprenyl diphosphate + (enterobacterial common antigen)x3 undecaprenyl-diphosphate  (p etec)
   Genes: ETEC_4076 and ETEC_4067

1206. Enterobacterial common antigen polymerase (periplasm) (etec_ECAP3pp)
   Undecaprenyl-diphospho N-acetylglucosamine-N-acetylmannosaminuronate-N-acetamido-4,6-dideoxy-D-galactose + (enterobacterial common antigen)x3 undecaprenyl-diphosphate → H+ + Undecaprenyl diphosphate + (enterobacterial common antigen)x4 undecaprenyl-diphosphate  (p etec)
   Genes: ETEC_4076 and ETEC_4067

1207. Lipid A core kinase (periplasm) (etec_COLIPAKpp)
   Undecaprenyl diphosphate + Core oligosaccharide lipid A → Undecaprenyl phosphate + Core oligosaccharide lipid A diphosphate  (p etec)
   Genes: ETEC_2311

1208. Core oligosaccharide lipid A diphosphate transport via ABC system (periplasm to extracellular) (etec_COLIPAPabctex)
   ATP [c etec] + H2O [c etec] + Core oligosaccharide lipid A diphosphate [p etec] → core oligosaccharide lipid A diphosphate [extracellular space] + H+ [c etec] + Phosphate [c etec] + ADP [c etec]
   Genes: ETEC_3465 and ETEC_3466 and ETEC_3464 and ETEC_4607 and ETEC_4608

1209. Undecaprenyl-diphosphatase (periplasm) (etec_UDCPDPpp)
   H2O + Undecaprenyl diphosphate → H+ + Phosphate + Undecaprenyl phosphate  (p etec)
   Genes: ETEC_1382 or ETEC_3328 or ETEC_0908

1210. N-acetylmuramate transport via PEP:Pyr PTS (periplasm) (etec_ACMUMptspp)
   Phosphoenolpyruvate [c etec] + N-Acetylmuramate [p etec] → Pyruvate [c etec] + N-acetylmuramate 6-phosphate [c etec]
   Genes: ETEC_2530 and ETEC_2542 and ETEC_2528 and ETEC_2529

1211. Arbutin transport via PEP:Pyr PTS (periplasm) (etec_ARBTptspp)
   Phosphoenolpyruvate [c etec] + Arbutin [p etec] → Arbutin 6-phosphate [c etec] + Pyruvate [c etec]
   Genes: (ETEC_4013 and ETEC_2528 and ETEC_2529) or (ETEC_2906 and ETEC_2528 and ETEC_2529)

1212. Arbutin 6-phosphate glucohydrolase (etec_AB6PGH)
   H2O + Arbutin 6-phosphate → Hydroquinone + D-Glucose 6-phosphate  (c etec)
   Genes: ETEC_3094

1213. Glucose-6-phosphate phosphatase (etec_G6PP)
   H2O + D-Glucose 6-phosphate → Phosphate + D-Glucose  (c etec)
   Genes: ETEC_0889

1214. Phosphoglucomutase (etec_PGMT)
   D-Glucose 1-phosphate ⇌ D-Glucose 6-phosphate  (c etec)
   Genes: ETEC_2886 or ETEC_0705

1215. Alpha,alpha-trehalose-phosphate synthase (UDP-forming) (etec_TRE6PS)
   D-Glucose 6-phosphate + UDPglucose → H+ + UDP + Alpha,alpha'-Trehalose 6-phosphate  (c etec)
   Genes: ETEC_1927

1216. Trehalose-6-phosphate hydrolase (etec_TRE6PH)
   H2O + Alpha,alpha'-Trehalose 6-phosphate → D-Glucose 6-phosphate + D-Glucose  (c etec)
   Genes: ETEC_4587

1217. Trehalose-phosphatase (etec_TRE6PP)
   H2O + Alpha,alpha'-Trehalose 6-phosphate → Phosphate + Trehalose  (c etec)
   Genes: ETEC_1928

1218. Alpha,alpha-trehalase (etec_TREH)
   H2O + Trehalose → 2 D-Glucose  (c etec)
   Genes: ETEC_3765

1219. L-ascorbate transport via PEP:Pyr PTS (periplasm) (etec_ASCBptspp)
   Phosphoenolpyruvate [c etec] + L-Ascorbate [p etec] → Pyruvate [c etec] + L-ascorbate-6-phosphate [c etec]
   Genes: ETEC_2528 and ETEC_2529 and ETEC_4541 and ETEC_4540 and ETEC_4539

1220. L-ascorbate 6-phosphate lactonase (etec_ASCBPL)
   H2O + L-ascorbate-6-phosphate → H+ + 3-keto-L-gulonate-6-phosphate  (c etec)
   Genes: ulaG

1221. 3-keto-L-gulonate 6-phosphate decarboxylase (etec_KG6PDC)
   H+ + 3-keto-L-gulonate-6-phosphate → CO2 + L-Xylulose 5-phosphate  (c etec)
   Genes: ETEC_4542 or ETEC_3824

1222. L-xylulose 5-phosphate 3-epimerase (etec_X5PL3E)
   L-Xylulose 5-phosphate → L-Ribulose 5-phosphate  (c etec)
   Genes: ETEC_4543

1223. Chitobiose transport via PEP:Pyr PTS (periplasm) (etec_CHTBSptspp)
   Phosphoenolpyruvate [c etec] + N,N'-diacetylchitobiose [p etec] → Pyruvate [c etec] + Diacetylchitobiose-6-phosphate [c etec]
   Genes: ETEC_2529